# Two-component system - Salmonella enterica subsp. enterica serovar Typhi CT18
KEGG pathway sty02020
Organism: Salmonella enterica subsp. enterica serovar Typhi CT18 (Prokaryotes > Bacteria > Enterobacteria > Salmonella)
Genes are placed on KEGG's reference pathway by orthology. The organism may not use every step.
Class: Environmental Information Processing > Signal transduction

Two-component signal transduction systems enable bacteria to sense, respond, and adapt to changes in their environment or in their intracellular state. Each two-component system consists of a sensor protein-histidine kinase (HK) and a response regulator (RR). In the prototypical two-component pathway, the sensor HK phosphorylates its own conserved His residue in response to a signal(s) in the environment. Subsequently, the phosphoryl group of HK is transferred onto a specific Asp residue on the RR. The activated RR can then effect changes in cellular physiology, often by regulating gene expression. Two-component pathways thus often enable cells to sense and respond to stimuli by inducing changes in transcription.

[Interactions and regulation (reference wiring, genes placed by orthology)]
- Orthophosphate is linked to phoR (relation type not given).
- phoR activates phoB by phosphorylation.
- Nitrate/Nitrite is linked to narX and narQ (relation type not given).
- narX activates narL by phosphorylation.
- narL represses expression of frdA, frdB, frdC and frdD.
- narL induces expression of narG/narZ, narH/narY, narJ/narW and narI/narV.
- narQ activates narP and narL by phosphorylation.
- Magnesium cation is linked to phoQ (relation type not given).
- phoQ activates phoP by phosphorylation.
- phoP induces expression of pagC, STY2000 [pagO], pagD, pgtE and phoN.
- Polymyxin B is linked to phoQ (relation type not given).
- Potassium cation is linked to envZ (relation type not given).
- envZ activates ompR by phosphorylation.
- ompR induces expression of ompC and ompF.
- D-Glucose 6-phosphate is linked to uhpC (relation type not given).
- uhpC activates uhpB.
- uhpB activates uhpA by phosphorylation.
- uhpA induces expression of uhpT.
- rstB activates rstA by phosphorylation.
- cpxA activates cpxR by phosphorylation.
- cpxR induces expression of htrA and STY3407 [mzrA].
- STY3407 [mzrA] activates envZ.
- creC activates creB by phosphorylation.
- D-Glucose is linked to the complex of rcsC + rcsF (relation type not given).
- The complex of rcsC + rcsF activates yojN by phosphorylation.
- yojN activates the complex of rcsA + rcsB by phosphorylation.
- sdiA activates sirA.
- csrA induces expression of barA.
- barA activates sirA by phosphorylation.
- Fe3+ is linked to pmrB (relation type not given).
- pmrB activates pmrA by phosphorylation.
- pmrA induces expression of STY2527 [arnB].
- baeS activates baeR by phosphorylation.
- baeR induces expression of yegB and acrD.
- baeR represses expression of STY2339 [mdtA], yegN and STY2341 [mdtC].
- Trimethylamine N-oxide is linked to torS (relation type not given).
- L-Noradrenaline/L-Adrenaline activates STY3355 [qseC].
- STY3355 [qseC] activates STY3354 [qseB] by phosphorylation.
- STY3354 [qseB] induces expression of fliC, fliA, motA, flhD and flhC.
- Potassium cation activates kdpD.
- kdpD activates kdpE by phosphorylation.
- kdpE induces expression of kdpA, kdpB and kdpC.
- Ubiquinone/Menaquinone/2-Demethylmenaquinone inhibits arcB.
- arcB activates arcA by phosphorylation.
- tctE activates tctD by phosphorylation.
- tctD induces expression of STY2908 [tctA], STY2907 [tctB] and STY2906 [tctC].
- glnD activates glnB.
- glnB activates glnL.
- glnL activates glnG by phosphorylation.
- glnG induces expression of glnA.
- Zinc cation/Lead is linked to hydH (relation type not given).
- hydH activates hydG by phosphorylation.
- hydG induces expression of STY3713 [zraP].
- Nitrogen is linked to glnL (relation type not given).
- pgtC activates pgtB.
- pgtB activates pgtA by phosphorylation.
- pgtA induces expression of pgtP.
- L-Noradrenaline/L-Adrenaline is linked to STY3355 [qseC] (relation type not given).
- STY3355 [qseC] indirectly activates STY2811 [glrK].
- STY2811 [glrK] activates the complex of yfhA + rpoN by phosphorylation.
- The complex of cheA + aer group (aer, tar, cheM, STY4234 [mcp]) + cheW activates cheY, cheB and STY2545 [cheV] by phosphorylation.
- cheB inhibits aer group by demethylation.
- cheR activates aer group by methylation.
- Citrate is linked to citA/dpiB (relation type not given).
- citA/dpiB activates citB/dpiA by phosphorylation.
- citB/dpiA induces expression of citC2/citC, citD2/citD, citE2/citE, citF2/citF, citX2/citX, citG2/citG and citT.
- Fumarate is linked to dcuS (relation type not given).
- dcuS activates dcuR by phosphorylation.
- dcuR induces expression of dcuB.
- ttrR induces expression of ttrA, ttrB and ttrC.
- ssrA activates ssrB by phosphorylation.
- ssrB induces expression of ssrA and ssrB.
- Pyruvate activates yehU.
- yehU activates yehT by phosphorylation.
- yehT induces expression of cstA.
- flgM inhibits fliA.

[Genes]
- bcfB (STY0025): fimbrial chaperone [K07346]
- citB (STY0061): transcriptional regulator Citb [K07702]
- citA (STY0062): sensor kinase Cita [K07700; EC 2.7.13.3]
- citC2 (STY0067): [citrate (pro-3S)-lyase] ligase [K01910; EC 6.2.1.22]
- citD2 (STY0068): citrate lyase acyl carrier protein [K01646]
- citE2 (STY0069): citrate lyase subunit beta [K01644; EC 4.1.3.34]
- citF2 (STY0070): citrate lyase subunit alpha [K01643; EC 2.8.3.10]
- citX2 (STY0071): phosphoribosyl-dephospho-CoA transferase [K05964; EC 2.7.7.61]
- citG2 (STY0072): triphosphoribosyl-dephospho-CoA transferase CitG [K05966; EC 2.4.2.52]
- staC (STY0205): outer membrane usher protein HtrE [K07347]
- htrA (STY0231): protease DO [K04771; EC 3.4.21.107]
- glnD (STY0237): [protein-PII] uridylyltransferase [K00990; EC 2.7.7.59]
- rcsF (STY0271): RcsF protein [K06080]
- safC (STY0336): outer-membrane fimbrial usher protein [K07347]
- stbC (STY0371): outer membrane fimbrial usher protein [K07347]
- STY0392: terminal oxidase subunit I [K00425; EC 7.1.1.7]
- STY0393: terminal oxidase subunit II [K00426; EC 7.1.1.7]
- phoB (STY0432): phosphate regulon transcriptional regulatory protein PhoB [K07657]
- phoR (STY0433): phosphate regulon sensor protein PhoR [K07636; EC 2.7.13.3]
- fimZ (STY0596): transcriptional regulator [K07688]
- fepA (STY0628): ferrienterobactin receptor [K19611]
- citT (STY0667): citrate carrier [K09477]
- citG (STY0668): 2-(5''-triphosphoribosyl)-3'-dephosphocoenzyme-A synthase [K05966; EC 2.4.2.52]
- citX (STY0669): apo-citrate lyase phosphoribosyl-dephospho-CoA transferase [K05964; EC 2.7.7.61]
- citF (STY0670): citrate lyase subunit alpha [K01643; EC 2.8.3.10]
- citE (STY0671): citrate lyase subunit beta [K01644; EC 4.1.3.34]
- citD (STY0672): citrate lyase acyl carrier protein [K01646]
- citC (STY0673): [citrate (pro-3S)-lyase] ligase [K01910; EC 6.2.1.22]
- dpiB (STY0674): sensor kinase DpiB [K07700; EC 2.7.13.3]
- dpiA (STY0675): transcriptional regulator CriR [K07702]
- gltL (STY0707): glutamate/aspartate transport ATP-binding protein GltL [K10004; EC 7.4.2.1]
- gltK (STY0708): glutamate/aspartate transport system permease GltK [K10002]
- gltJ (STY0709): glutamate/aspartate transport system permease GltJ [K10003]
- ybeJ (STY0710): ABC transporter substrate-binding protein [K10001]
- kdpE (STY0743): KDP operon transcriptional regulatory protein [K07667]
- kdpD (STY0744): sensor protein KdpD [K07646; EC 2.7.13.3]
- kdpC (STY0745): potassium-transporting ATPase subunit C [K01548]
- kdpB (STY0746): potassium-transporting ATPase subunit B [K01547; EC 7.2.2.6]
- kdpA (STY0747): potassium-transporting ATPase subunit A [K01546]
- cydA (STY0786): cytochrome d ubiquinol oxidase subunit I [K00425; EC 7.1.1.7]
- cydB (STY0787): cytochrome d ubiquinol oxidase subunit II [K00426; EC 7.1.1.7]
- STY0788: hypothetical protein [K00424; EC 7.1.1.7]
- ybhC (STY0819): pectinesterase [K01051; EC 3.1.1.11]
- ompF (STY1002): outer membrane protein F [K09476]
- flgM (STY1211): flagellin synthesis negative regulator [K02398]
- phoQ (STY1270): sensor protein PhoQ [K07637; EC 2.7.13.3]
- phoP (STY1271): transcriptional regulator PhoP [K07660]
- narL (STY1285): nitrate/nitrite response regulator protein NarL [K07684]
- narX (STY1286): nitrate/nitrite sensor protein NarX [K07673; EC 2.7.13.3]
- narG (STY1288): respiratory nitrate reductase 1 subunit alpha [K00370; EC 1.7.5.1, 1.7.99.-]
- narH (STY1289): respiratory nitrate reductase 1 subunit beta [K00371; EC 1.7.5.1, 1.7.99.-]
- narJ (STY1290): respiratory nitrate reductase 1 subunit delta [K00373]
- narI (STY1291): respiratory nitrate reductase 1 subunit gamma [K00374; EC 1.7.5.1, 1.7.99.-]
- pcgL (STY1465): D-alanyl-D-alanine dipeptidase [K08641; EC 3.4.13.22]
- narV (STY1485): respiratory nitrate reductase 2 subunit gamma [K00374; EC 1.7.5.1, 1.7.99.-]
- narW (STY1486): respiratory nitrate reductase 2 subunit delta [K00373]
- narY (STY1487): respiratory nitrate reductase 2 subunit beta [K00371; EC 1.7.5.1, 1.7.99.-]
- narZ (STY1488): respiratory nitrate reductase 2 subunit alpha [K00370; EC 1.7.5.1, 1.7.99.-]
- sfcA (STY1494): NAD-linked malic enzyme; malate oxidoreductase [K00027; EC 1.1.1.38]
- hyaA2 (STY1523): uptake hydrogenase small subunit [K06282; EC 1.12.99.6]
- hyaC2 (STY1526): Ni/Fe-hydrogenase 1 b-type cytochrome subunit HyaC2 [K03620]
- rstA (STY1647): two-component response regulator [K07661]
- rstB (STY1651): two component sensor kinase [K07639; EC 2.7.13.3]
- ssrA (STY1728): two-component sensor kinase [K14978]
- ssrB (STY1729): two-component response regulator [K14979]
- ttrR (STY1733): two-component response regulator [K13041]
- ttrB (STY1736): tetrathionate reductase subunit B [K08358]
- ttrC (STY1737): tetrathionate reductase subunit C [K08359]
- ttrA (STY1738): tetrathionate reductase subunit A [K08357]
- pagC (STY1878): outer membrane invasion protein [K07804]
- pagD (STY1880a): outer membrane virulence protein [K07805]
- STY1914: hydrogenase-1 large subunit [K06281; EC 1.12.99.6]
- hyaC (STY1915): Ni/Fe-hydrogenase 1 b-type cytochrome subunit [K03620]
- appC (STY1919): cytochrome bd-II oxidase subunit I [K00425; EC 7.1.1.7]
- appB (STY1921): cytochrome oxidase subunit II [K00426; EC 7.1.1.7]
- STY2000: hypothetical protein [K07790]
- cheY (STY2125): chemotaxis protein CheY [K03413]
- cheB (STY2126): protein-glutamate methylesterase [K03412; EC 3.1.1.61, 3.5.1.44]
- cheR (STY2127): chemotaxis protein methyltransferase [K00575; EC 2.1.1.80]
- tar (STY2128): methyl-accepting chemotaxis protein II [K05875]
- cheW (STY2129): purine binding chemotaxis protein [K03408]
- cheA (STY2130): chemotaxis protein CheA [K03407; EC 2.7.13.3]
- motA (STY2132): motility protein A [K02556]
- flhC (STY2133): flagellar transcriptional activator [K02402]
- flhD (STY2134): flagellar transcriptional activator FlhD [K02403]
- sirA (STY2155): invasion response-regulator [K07689]
- sdiA (STY2158): cell-division regulatory protein [K07782]
- fliA (STY2164): RNA polymerase sigma transcription factor for flagellar operon [K02405]
- fliC (STY2167): flagellin [K02406]
- rcsA (STY2190): colanic acid capsullar biosynthesis activation protein A [K07781]
- wzc (STY2329): tyrosine-protein kinase [K16692; EC 2.7.10.3]
- wzb (STY2330): protein-tyrosine phosphatase [K25307; EC 3.1.3.48]
- wza (STY2331): polysaccharide export protein [K01991]
- STY2339: efflux system protein [K07799]
- yegN (STY2340): RND-family transporter protein [K07788]
- STY2341: RND-family transporter protein [K07789]
- yegB (STY2342): transporter protein [K18326]
- baeS (STY2343): two-component system sensor kinase [K07642; EC 2.7.13.3]
- baeR (STY2344): two-component system response regulator [K07664]
- stcC (STY2379): outer membrane usher protein [K07347]
- yehT (STY2388): two-component system response regulator [K27883]
- yehU (STY2389): two-component system sensor kinase [K27882; EC 2.7.13.3]
- narP (STY2472): nitrate/nitrite response regulator protein NarP [K07685]
- ompC (STY2493): outer membrane protein C [K09475]
- yojN (STY2494): two-component system sensor kinase [K07676; EC 2.7.13.3]
- rcsB (STY2495): capsule synthesis protein B regulatory protein [K07687]
- rcsC (STY2496): sensor protein RcsC [K07677; EC 2.7.13.3]
- STY2527: lipopolysaccharide biosynthesis protein [K07806; EC 2.6.1.87]
- STY2545: receptor/regulator protein [K03415]
- pgtE (STY2632): outer membrane protease E [K08477; EC 3.4.21.-]
- pgtA (STY2633): phosphoglycerate transport system transcriptional regulatory protein PgtA [K08476]
- pgtB (STY2634): phosphoglycerate transport system sensor protein PgtB [K08475; EC 2.7.13.3]
- pgtC (STY2635): phosphoglycerate transport regulatory protein PgtC [K08478]
- pgtP (STY2637): phosphoglycerate transporter protein [K11382]
- narQ (STY2718): nitrate/nitrite sensor protein NarQ [K07674; EC 2.7.13.3]
- acrD (STY2719): efflux pump [K18324]
- glnB (STY2808): nitrogen regulatory protein P-II [K04751]
- yfhA (STY2809): transcriptional regulator [K07715]
- STY2811: sensor kinase protein [K07711; EC 2.7.13.3]
- STY2820: transmembrane transport protein [K08177]
- iroN (STY2894): TonB-dependent outer membrane siderophore receptor protein [K19611]
- tctE (STY2903): two-component system sensor kinase [K07649; EC 2.7.13.3]
- tctD (STY2904): transcriptional regulator [K07774]
- STY2906: hypothetical protein [K07795]
- STY2907: hypothetical protein [K07794]
- STY2908: hypothetical protein [K07793]
- csrA (STY2947): carbon storage regulator [K03563]
- barA (STY3096): sensor protein [K07678; EC 2.7.13.3]
- yqeF (STY3164): acetyl-CoA acetyltransferase [K00626; EC 2.3.1.9]
- hybC (STY3318): hydrogenase-2 large subunit [K06281; EC 1.12.99.6]
- hyb0 (STY3321): hydrogenase-2 small subunit [K06282; EC 1.12.99.6]
- STY3354: two-component system response regulator [K07666]
- STY3355: two-component system sensor histidine kinase [K07645; EC 2.7.13.3]
- tolC (STY3364): outer membrane protein TolC [K12340]
- cheM (STY3394): methyl-accepting chemotaxis protein II [K05875]
- aer (STY3395): aerotaxis receptor protein [K03776]
- STY3407: EnvZ/OmpR regulon modulator [K25864]
- rpoN (STY3499): RNA polymerase sigma-54 factor [K03092]
- arcB (STY3507): aerobic respiration control sensor protein [K07648; EC 2.7.13.3]
- rffD (STY3634): UDP-ManNAc dehydrogenase [K02472; EC 1.1.1.336]
- wecB (STY3635): UDP-N-acetyl-D-glucosamine 2-epimerase [K01791; EC 5.1.3.14]
- hydG (STY3711): transcriptional regulator [K07713]
- hydH (STY3712): two-component system sensor protein [K07709; EC 2.7.13.3]
- STY3713: zinc resistance protein [K07803]
- cpxR (STY3812): two-component response regulatory protein [K07662]
- cpxA (STY3813): two-component sensor kinase [K07640; EC 2.7.13.3]
- STY3819: TRAP-type transport system small permease protein [K11689]
- STY3820: TRAP-type transport system large permease protein [K11690]
- glnA (STY3874): glutamine synthetase [K01915; EC 6.3.1.2]
- glnL (STY3875): two-component system sensory histidine kinase [K07708; EC 2.7.13.3]
- glnG (STY3876): two-component system response regulator [K07712]
- stgB (STY3919): fimbrial chaperone protein [K07346]
- pstS (STY3926): phosphate ABC transporter substrate-binding protein [K02040]
- dnaA (STY3940): chromosomal replication initiator protein [K02313]
- torS (STY3951): two-component sensor protein histidine protein kinase [K07647; EC 2.7.13.3]
- torA (STY3956): trimethylamine-N-oxide reductase [K07811; EC 1.7.2.3]
- torD (STY3957): chaperone protein TorD [K03533]
- uhpA (STY3992): Two-component system response regulator [K07686]
- uhpB (STY3993): two-component system sensor histidine kinase [K07675; EC 2.7.13.3]
- uhpC (STY3994): regulatory protein [K07783]
- uhpT (STY3995): hexosephosphate transport protein [K07784]
- yiaN (STY4126): L-dehydroascorbate transporter large permease subunit [K11690, K21393]
- yiaM (STY4127): 2,3-diketo-L-gulonate TRAP transporter small permease YiaM [K11689]
- dctA (STY4189): C4-dicarboxylate transport protein [K11103]
- STY4234: methyl-accepting chemotaxis citrate transducer [K03406]
- ompR (STY4294): two-component response regulator OmpR [K07659]
- envZ (STY4295): two-component sensor kinase EnvZ [K07638; EC 2.7.13.3]
- crp (STY4331): cyclic AMP receptor protein,catabolite gene activator [K10914]
- pmrB (STY4490): two-component sensor kinase [K07643; EC 2.7.13.3]
- pmrA (STY4491): two-component response regulator [K07771]
- dcuB (STY4500): anaerobic C4-dicarboxylate transporter [K07792]
- dcuR (STY4501): two-component response regulator [K07703]
- dcuS (STY4502): two-component sensor kinase [K07701; EC 2.7.13.3]
- phoN (STY4519): nonspecific acid phosphatase [K09474; EC 3.1.3.2]
- frdD (STY4700): fumarate reductase complex subunit D; membrane anchor polypeptide [K00247]
- frdC (STY4701): fumarate reductase complex subunit C; membrane anchor polypeptide [K00246]
- frdB (STY4702): fumarate reductase, iron-sulfur protein [K00245; EC 1.3.5.1]
- frdA (STY4703): fumarate reductase, flavoprotein subunit [K00244; EC 1.3.5.1]
- sefC (STY4838): outer membrane fimbrial usher protein [K07347]
- cstA (STY4890): carbon starvation protein [K23676]
- creB (STY4935): two-component response regulator [K07663]
- creC (STY4936): two-component sensor kinase [K07641; EC 2.7.13.3]
- sthB (STY4943): fimbrial chaperone protein [K07346]
- arcA (STY4947): global response regulator [K07773]

[Compounds on the reference map, across all species]
Oxygen; Orthophosphate; Pyruvate; L-Glutamate; D-Glucose; Manganese; Oxaloacetate; Zinc cation; Succinate; L-Aspartate; L-Glutamine; Copper; Nitrite; D-Glucose 6-phosphate; Fumarate; (S)-Malate; Citrate; Acetoacetate; CO; Potassium cation; Nitrate; Hydrogen; Nickel; Magnesium cation; Ubiquinone; Nitric oxide; L-Noradrenaline; Nitrogen; L-Adrenaline; Menaquinone; L-Fucose; Trimethylamine N-oxide; Bacitracin; Tetrathionate; (3R)-3-Hydroxydodecanoyl-[acyl-carrier protein]; 2-Demethylmenaquinone; Fe-enterobactin; Vancomycin; Lead; Polymyxin B; N-(3-(S)-Hydroxybutyryl)homoserine lactone; 3-Hydroxy-palmitic acid methyl ester; Ramoplanin A2; Colistin sulfate; Fe3+; AI-2; 3',5'-Cyclic diGMP; CAI-1; 12-Methyltetradecanoic acid; cis-11-Methyl-2-dodecenoic acid; AIP-1; CSP; AIP-2; AIP-3; AIP-4; AgrD1 peptide

[Related pathways]
- Oxidative phosphorylation; Peptidoglycan biosynthesis; Nitrogen metabolism; Bacterial chemotaxis; Flagellar assembly; Bacterial secretion system
